# Cardiolipin Biosynthesis CL(18:1(9Z)/18:0/18:2(9Z,12Z)/20:4(5Z,8Z,11Z,14Z)) (SMP0652588)

Organism: Rattus norvegicus
Category: Metabolite Pathway / Metabolic
Propagated by homology from SMP0214470

## Summary
Cardiolipin (CL) is an important component of the inner mitochondrial membrane where it constitutes about 20% of the total lipid composition. It is essential for the optimal function of numerous enzymes that are involved in mitochondrial energy metabolism (Wikipedia). Cardiolipin biosynthesis occurs mainly in the mitochondria, but there also exists an alternative synthesis route for CDP-diacylglycerol that takes place in the endoplasmic reticulum. This second route may supplement this pathway. All membrane-localized enzymes are coloured dark green in the image. First, dihydroxyacetone phosphate (or glycerone phosphate) from glycolysis is used by the cytosolic enzyme glycerol-3-phosphate dehydrogenase [NAD(+)] to synthesize sn-glycerol 3-phosphate. Second, the mitochondrial outer membrane enzyme glycerol-3-phosphate acyltransferase esterifies an acyl-group to the sn-1 position of sn-glycerol 3-phosphate to form 1-acyl-sn-glycerol 3-phosphate (lysophosphatidic acid or LPA). Third, the enzyme 1-acyl-sn-glycerol-3-phosphate acyltransferase converts LPA into phosphatidic acid (PA or 1,2-diacyl-sn-glycerol 3-phosphate) by esterifying an acyl-group to the sn-2 position of the glycerol backbone. PA is then transferred to the inner mitochondrial membrane to continue cardiolipin synthesis. Fourth, magnesium-dependent phosphatidate cytidylyltransferase catalyzes the conversion of PA into CDP-diacylglycerol. Fifth, CDP-diacylglycerol--glycerol-3-phosphate 3-phosphatidyltransferase synthesizes phosphatidylglycerophosphate (PGP). Sixth, phosphatidylglycerophosphatase and protein-tyrosine phosphatase dephosphorylates PGP to form phosphatidylglycerol (PG). Last, cardiolipin synthase catalyzes the synthesis of cardiolipin by transferring a phosphatidyl group from a second CDP-diacylglycerol to PG. It requires a divalent metal cation cofactor.

## References
PMID 15057822, PMID 22673903, PMID 15489334, PMID 15632090